AGORA2 Staphylococcus aureus subsp aureus ATCC 51811: Butanoate metabolism
Organism: Staphylococcus aureus subsp aureus ATCC 51811
5 reactions and 5 genes.

1. acetolactate decarboxylase, EC 4.1.1.5
   (S)-2-Acetolactate + H+ => (R)-Acetoin + CO2  (cytosol)
   Genes: HMPREF0782_RS15010 or HMPREF0782_RS13090

2. acetoin dehydrogenase complex, EC 2.3.1.190
   (R)-Acetoin + CoA + NAD+ <=> Acetaldehyde + Acetyl-CoA + H+ + NADH  (cytosol)

3. R R butanediol dehydrogenase, EC 1.1.1.4
   R R 2 3 Butanediol + NAD+ <=> (R)-Acetoin + H+ + NADH  (cytosol)
   Genes: HMPREF0782_RS12165

4. acyl-CoA dehydrogenase (butanoyl-CoA), EC 1.3.8.1
   crotonoyl-CoA(4-) + H+ + NADH <=> Butanoyl-CoA + NAD+  (cytosol)
   Genes: HMPREF0782_RS14650 or HMPREF0782_RS11915

5. acyl-CoA dehydrogenase (hexanoyl-CoA), EC 1.3.8.1
   H+ + trans-Hex-2-enoyl-CoA + NADH <=> Hexanoyl-CoA (n-C6:0CoA) + NAD+  (cytosol)
   Genes: HMPREF0782_RS14650 or HMPREF0782_RS11915

Genes: HMPREF0782_RS15010, HMPREF0782_RS13090, HMPREF0782_RS14650, HMPREF0782_RS11915, HMPREF0782_RS12165